steviol glucoside biosynthesis (rebaudioside A biosynthesis) in an organism or community that the file does not name
Subsystem of metaCycRxns (SysBioChalmers/RAVEN), a genome-scale metabolic model of an organism or community that the file does not name. It holds 10 reactions.

reaction | equation | compartment | EC | gene rule | PMID
steviol 19-O-UDP glucosyltransferase | UDP-glucose + (14alpha)-13-hydroxykaur-16-en-18-oic-acid -> 19-O-beta-glucopyranosyl-steviol + UDP | several | - | - | 15610349
19-O-beta-glucopyranosyl steviol 13-O-glucosyltransferase | UDP-glucose + 19-O-beta-glucopyranosyl-steviol -> 1-O-[13alpha-(beta-D-glucopyranosyloxy)-18-oxo-5beta,8alpha,9beta,10alpha-kaur-16-en-18-yl]-beta-D-glucopyranose + H+ + UDP | several | - | - | 15610349
rubusoside 2'-O-UDP glucosyltransferase | UDP-glucose + 1-O-[13alpha-(beta-D-glucopyranosyloxy)-18-oxo-5beta,8alpha,9beta,10alpha-kaur-16-en-18-yl]-beta-D-glucopyranose -> 13-[(2-O-.beta.-D-Glucopyranosyl-.alpha.-D-glucopyranosyl)oxy]kaur-16-en-18-oic acid .beta.-D-glucopyranosyl ester + H+ + UDP | several | - | - | 15610349
stevioside 3'-O-UDP glucosyltransferase | UDP-glucose + 13-[(2-O-.beta.-D-Glucopyranosyl-.alpha.-D-glucopyranosyl)oxy]kaur-16-en-18-oic acid .beta.-D-glucopyranosyl ester -> 1-O-(13alpha-{[beta-D-glucopyranosyl-(1->2)-[beta-D-glucopyranosyl-(1->3)]-beta-D-glucopyranosyl]oxy}-18-oxo-5beta,8alpha,9beta,10alpha-kaur-16-en-18-yl)-beta-D-glucopyranose + H+ + UDP | several | - | - | 15610349
steviol UDP glucosyltransferase | UDP-glucose + (14alpha)-13-hydroxykaur-16-en-18-oic-acid -> 19-O-beta-D-glucopyranosyl steviol + H+ + UDP | several | - | - | 15610349
steviolmonoside 2'-O-UDP glucosyltransferase | UDP-glucose + 19-O-beta-D-glucopyranosyl steviol -> 13-O-beta-sophorosyl-steviol + H+ + UDP | several | - | - | 15610349
steviolbioside 3'-O-UDP glucosyltransferase | UDP-glucose + 13-O-beta-sophorosyl-steviol -> rebaudioside B + H+ + UDP | several | - | - | 15610349
bebaudioside B 19-O-UDP glucosyltransferase | UDP-glucose + rebaudioside B -> 1-O-(13alpha-{[beta-D-glucopyranosyl-(1->2)-[beta-D-glucopyranosyl-(1->3)]-beta-D-glucopyranosyl]oxy}-18-oxo-5beta,8alpha,9beta,10alpha-kaur-16-en-18-yl)-beta-D-glucopyranose + UDP | several | - | - | 15610349
steviolbioside 19-O-UDP glucosyltransferase | UDP-glucose + 13-O-beta-sophorosyl-steviol -> 13-[(2-O-.beta.-D-Glucopyranosyl-.alpha.-D-glucopyranosyl)oxy]kaur-16-en-18-oic acid .beta.-D-glucopyranosyl ester + UDP | several | - | - | 15610349
steviolmonoside 19-O-UDP glucosyltransferase | UDP-glucose + 19-O-beta-D-glucopyranosyl steviol -> 1-O-[13alpha-(beta-D-glucopyranosyloxy)-18-oxo-5beta,8alpha,9beta,10alpha-kaur-16-en-18-yl]-beta-D-glucopyranose + UDP | several | - | - | 15610349